One subsystem of Path2Models BMID000000141943, a genome-scale metabolic model of Nitrobacter winogradskyi (strain Nb-255 / ATCC 25391): 7 reactions and 13 genes.
The model assigns no subsystems; reactions are grouped by the KEGG pathway of their KEGG reaction, so a group may be only a fragment of its pathway. Arrows are two-way because the pipeline did not curate directions.

- alpha-D-glucose 6-phosphate(2-) <=> alpha-D-glucose 1-phosphate(2-) in the intracellular. alpha-D-Glucose 1-phosphate 1,6-phosphomutase (EC 5.4.2.10, 5.4.2.2, 5.4.2.5, 5.4.2.6, 5.4.2.8), encoded by Nwi_0361 or MetaCyc_GJEG_3025_MONOMER.
- H(+) + diphosphate(3-) + UDP-D-glucose(2-) <=> H(+) + UTP (3-) + alpha-D-glucose 1-phosphate(2-) in the intracellular. UTP:alpha-D-glucose-1-phosphate uridylyltransferase (EC 2.7.7.9), encoded by Nwi_2958 or MetaCyc_GJEG_3010_MONOMER.
- alpha-D-galactose 1-phosphate(2-) + UDP-D-glucose(2-) <=> alpha-D-glucose 1-phosphate(2-) + UDP-alpha-D-galactose in the intracellular. UDP-glucose:alpha-D-galactose-1-phosphate uridylyltransferase (EC 2.7.7.12), no gene assigned.
- UDP-D-glucose(2-) <=> UDP-alpha-D-galactose in the intracellular. UDP-glucose 4-epimerase (EC 5.1.3.2), encoded by Nwi_1065 or Nwi_2387 or MetaCyc_GJEG_662_MONOMER or MetaCyc_GJEG_919_MONOMER or MetaCyc_GJEG_1087_MONOMER or MetaCyc_GJEG_1094_MONOMER or MetaCyc_GJEG_2432_MONOMER.
- UDP-alpha-D-galactose <=> UDP-alpha-D-galactofuranose in the intracellular. UDP-D-galactopyranose furanomutase (EC 5.4.99.9), no gene assigned.
- H(+) + alpha-D-glucose 6-phosphate(2-) + ADP <=> ATP + alpha-D-glucose in the intracellular. ATP:alpha-D-glucose 6-phosphotransferase (EC 2.7.1.1, 2.7.1.2), encoded by Nwi_1025 or Nwi_1575.
- H2O + alpha-D-glucose 6-phosphate(2-) <=> phosphate + alpha-D-glucose in the intracellular. alpha-D-Glucose 6-phosphate phosphohydrolase (EC 3.1.3.9), encoded by Nwi_1025 or Nwi_1575.

Genes: Nwi_0361, MetaCyc_GJEG_3025_MONOMER, Nwi_1025, Nwi_1575, Nwi_2958, MetaCyc_GJEG_3010_MONOMER, Nwi_1065, Nwi_2387, MetaCyc_GJEG_662_MONOMER, MetaCyc_GJEG_919_MONOMER, MetaCyc_GJEG_1087_MONOMER, MetaCyc_GJEG_1094_MONOMER, MetaCyc_GJEG_2432_MONOMER

Subsystem: Galactose metabolism